2047.689 (emmamglass/PATHGENN): beta-Alanine metabolism
Organism: Rothia dentocariosa
5 reactions and 6 genes.
The model file names no subsystems; reactions are grouped by the subsystem or pathway that their identifiers have in BiGG, VMH, KEGG or MetaCyc, so a group may be only a fragment of its pathway.
Identifiers like dex:HWD60_13890 are KEGG genes, often of other species, which seem to stand in for this genome's matching genes.

1. 3-Hydroxypropionyl-CoA hydro-lyase (rxn32064_c), EC 4.2.1.116, 4.2.1.17
   3-Hydroxypropanoyl-CoA ⇌ Acrylyl-CoA + H2O  (cytosol)
   Genes: dex:HWD60_13890

2. Propanoyl-Coa:(Acceptor) 2,3-Oxidoreductase (rxn32155_c), EC 1.3.99.3
   Acrylyl-CoA + FADH2 → FAD + Propionyl-CoA  (cytosol)
   Genes: rdn:HMPREF0733_11794

3. 3-aminopropanal:NAD+ oxidoreductase (rxn31895_c), EC 1.2.1.-, 1.2.1.19, 1.2.1.3
   3-Aminopropanal + H2O + NAD ⇌ beta-Alanine + NADH + 2 H+  (cytosol)
   Genes: rdn:HMPREF0733_11439 or sld:T261_0279

4. Pantoate:Beta-Alanine Ligase (Amp-Forming) (rxn35352_c), EC 6.3.2.1
   Pantoate + ATP + beta-Alanine → PAN + PPi + AMP + 2 H+  (cytosol)
   Genes: rdn:HMPREF0733_10707

5. 3-Aminopropanoate:2-oxoglutarate aminotransferase (rxn28267_c), EC 2.6.1.19, 2.6.1.55
   2-Oxoglutarate + beta-Alanine ⇌ L-Glutamate + 3-Oxopropanoate  (cytosol)
   Genes: rdn:HMPREF0733_11936

Genes: dex:HWD60_13890, rdn:HMPREF0733_11439, sld:T261_0279, rdn:HMPREF0733_11794, rdn:HMPREF0733_10707, rdn:HMPREF0733_11936